CLasIshi_M15 (cristalzucsd/Liberibacter): genome-scale metabolic model of an organism or community that the file does not name
File CLasIshi_M15.xml in the GitHub repository cristalzucsd/Liberibacter.

The model has 840 reactions, 837 metabolites and 279 genes. Metabolites by compartment: unknownCompartment1 837.

Subsystems (reactions, genes):
- Transport: 149, 44
- Extracellular exchange: 88, 0
- Fatty Acid Biosynthesis: 57, 23
- Glycerophospholipid Metabolism: 46, 5
- Purine Metabolism: 28, 27
- Cofactor and Prosthetic Group Biosynthesis: 27, 19
- Transport, Inner Membrane: 27, 20
- Pyrimidine Metabolism: 26, 24
- Phenylalanine Tyrosine Tryptophan Biosynthesis: 18, 6
- Glycine, Serine and threonine metabolism: 14, 20
- Porphyrin and Chlorophyll Metabolism: 14, 9
- Lipopolysaccharide Biosynthesis / Recycling: 14, 16
- Glutamate Metabolism: 13, 21
- Pantothenate and CoA Biosynthesis: 13, 8
- TCA Cycle: 13, 16
- Valine, Leucine, and Isoleucine Metabolism: 12, 7
- Arginine and Proline Metabolism: 12, 11
- Intracellular demand: 12, 0
- Cell Envelope Biosynthesis: 12, 4
- Lysine Biosynthesis: 11, 12
- Folate Biosynthesis: 10, 4
- Steroid biosynthesis: 10, 4
- Glycolysis: 10, 7
- Exchange: 10, 0
- Transport, cytoplasm: 10, 0
- Riboflavin Metabolism: 9, 5
- Histidine Metabolism: 9, 1
- Urea cycle/amino group metabolism: 8, 6
- Nicotinate and Nicotinamide: 8, 7
- Methionine Metabolism: 8, 6
- Reactions with no subsystem: 7, 8
- Oxidative Phosphorylation: 7, 25
- Gluconeogenesis: 7, 8
- Intracellular source/sink: 7, 0
- Peptidoglycan Biosynthesis: 6, 6
- Alanine and Aspartate Metabolism: 6, 6
- Sulfur Metabolism: 6, 8
- Cysteine Metabolism: 6, 6
- One Carbon pool by folate: 6, 4
- Pentose Phosphate Pathway: 6, 5
- Valine, leucine and isoleucine degradation: 6, 1
- Nucleotide Salvage Pathway: 6, 12
- Lysine Metabolism: 5, 5
- PHAs Metabolism: 5, 1
- Purine and Pyrimidine Biosynthesis: 5, 5
- Vitamin B6 Metabolism: 4, 4
- Aminosugar Metabolism: 4, 3
- Metabolite Repair: 4, 1
- Glycolate metabolism: 3, 3
- Ribose Metabolism: 3, 1
- Inorganic Ion Transport and Metabolism: 3, 2
- Synthesis and degradation of Ketones Bodies: 2, 2
- B-Ketoadipate pathway: 2, 2
- Methane Metabolism: 2, 3
- Nitrogen Metabolism: 2, 4
- Homogentisate Pathway: 2, 0
- Propanoate Metabolism: 2, 2
- Alternate Carbon Metabolism: 2, 2
- Unassigned: 2, 2
- Anaplerotic Reactions: 2, 2
- iron metabolism: 2, 2
- Biomass and maintenance functions: 1, 0
- Purine metabolism: 1, 1
- Glutathione Metabolism: 1, 0
- Phenylacetyl-CoA pathway: 1, 0
- Glutamate metabolism: 1, 1
- Membrane Lipid Metabolism: 1, 1
- Folate Metabolism: 1, 1
- Threonine and Lysine Metabolism: 1, 1
- tRNA Charging: 1, 1
- tRNA charging: 1, 1

Biomass reaction BiomassKT TEMP: 0.00013 Nicotinamide adenine dinucleotide phosphate + 0.0004 Nicotinamide adenine dinucleotide phosphate - reduced + 45.7318 ATP + 6e-06 Coenzyme A + 45.5608 H2O + 0.00215 Nicotinamide adenine dinucleotide + 5e-05 Nicotinamide adenine dinucleotide - reduced + 3e-06 Succinyl-CoA + 5e-05 Acetyl-CoA + 0.001 AMP + 0.25 L-Glutamate + 0.203 GTP + 1e-05 Flavin adenine dinucleotide oxidized + 0.25 L-Glutamine + 0.229 L-Aspartate + 0.035 Putrescine + 0.488 L-Alanine + 0.281 L-Arginine + 0.229 L-Asparagine + 0.146 L-Methionine + 0.582 Glycine + 0.0005 Siroheme + 0.131 L-Tyrosine + 0.0005 Phosphatidylglycerol (dihexadecanoyl, n-C16:0) + 0.054 L-Tryptophan + 0.326 L-Lysine + 0.05 5-Methyltetrahydrofolate + 0.0005 Cyclopropane phosphatidylethanolamine (dioctadec-11,12-cyclo-anoyl, n-C18:0 cyclo) + 0.0005 Phosphatidylglycerol (dioctadecanoyl, n-C18:0) + 0.0005 Cyclopropane phosphatidylglycerol (dihexadec-9,10-cyclo-anoyl, n-C16:0 cyclo) + 0.0005 Phosphatidylethanolamine (dioctadec-11-enoyl, n-C18:1) + 0.0005 Phosphatidylethanolamine (didodecanoyl, n-C12:0) + 0.126 CTP + 0.087 L-Cysteine + 0.276 L-Isoleucine + 0.0005 Phosphatidylglycerol (didodecanoyl, n-C12:0) + 0.0005 Phosphatidylethanolamine (dihexadecanoyl, n-C16:0) + 0.0254 DCTP + 0.402 L-Valine + 0.136 UTP + 0.176 L-Phenylalanine + 0.428 L-Leucine + 0.0005 Cyclopropane phosphatidylglycerol (dioctadec-11,12-cyclo-anoyl, n-C18:0 cyclo) + 0.0247 DTTP + 0.0247 DATP + 0.21 L-Proline + 0.0005 Phosphatidylethanolamine (dihexadec-9enoyl, n-C16:1) + 0.09 L-Histidine + 0.0005 Cyclopropane phosphatidylethanolamine (dihexadec-9,10-cyclo-anoyl, n-C16:0 cyclo) + 0.241 L-Threonine + 0.205 L-Serine + 0.0005 Heme O + 0.003 UDPglucose + 0.0254 DGTP + 0.0005 Phosphatidylethanolamine (dioctadecanoyl, n-C18:0) => 45.5603 H+ + 45.5608 ADP + 0.7302 Diphosphate + 45.5628 Phosphate